Cardiolipin Biosynthesis CL(10:0/14:0/18:1(11Z)/20:0) (PW004152)

Organism: Saccharomyces cerevisiae S288C
Source: YMDB

Proteins
Probable 1-acyl-sn-glycerol-3-phosphate acyltransferase (SLC1, YDL052C, P33333); Glycerol-3-phosphate O-acyltransferase 1 (GPT1, YBL011W, P32784); Glycerol-3-phosphate O-acyltransferase 2 (GPT2, YKR067W, P36148); Lysophospholipid acyltransferase (ALE1, YOR175C, Q08548); CDP-diacylglycerol--glycerol-3-phosphate 3-phosphatidyltransferase (PGS1, YCL004W, P25578); Phosphatidate cytidylyltransferase (CDS1, YBR029C, P38221); Cardiolipin synthase (CRD1, YDL142C, Q07560); Lipase 5 (TGL5, YOR081C, Q12043); Lipase 4 (TGL4, YKR089C, P36165); Phosphatidylglycerophosphatase GEP4, mitochondrial (GEP4, YHR100C, P38812); Taz1p (N1NWI7); Cld1p (N1P9W4); Mitochondrial distribution and morphology protein 35 (MDM35, YKL053C-A, O60200); Mitochondrial distribution and morphology protein 10 (MDM10, YAL010C, P18409); Maintenance of mitochondrial morphology protein 1 (MMM1, YLL006W, P41800); Mitochondrial distribution and morphology protein 34 (MDM34, YGL219C, P53083); Phosphatidate cytidylyltransferase, mitochondrial (TAM41, YGR046W, P53230); Protein UPS1, mitochondrial (UPS1, YLR193C, Q05776); Lysophosphatidic acid:oleoyl-CoA acyltransferase 1 (LOA1, YPR139C, Q06508); Mitochondrial distribution and morphology protein 12 (MDM12, YOL009C, Q92328)

Metabolites
Coenzyme A; Glycerol 3-phosphate; Pyrophosphate; LPA(16:0/0:0); Cytidine triphosphate; Palmityl-CoA; Dihydroxyacetone phosphate; Cytidine monophosphate; NADPH; NADP; hexadec-2-enoyl-CoA; palmitoyl-CoA; hydron; water; phosphate; PA(16:0/16:1(9Z)); CL(10:0/14:0/18:1(11Z)/20:0); 1-MLCL(0:0/16:0/16:0/16:0); 2-MLCL(16:0/16:0/16:0/0:0); CDP-DG(10:0/14:0); CDP-DG(18:1(11Z)/20:0); PA(10:0/14:0); PGP(16:0/16:0); PG(16:0/16:0); Glycerone phosphate

Reactions of these enzymes among the pathway's metabolites
1. PA(10:0/14:0) + Hydrogen Ion + Cytidine triphosphate => Pyrophosphate + CDP-DG(10:0/14:0); enzyme: Phosphatidate cytidylyltransferase (CDS1), Phosphatidate cytidylyltransferase, mitochondrial (TAM41)
2. CDP-DG(10:0/14:0) + Glycerol 3-phosphate => PGP(16:0/16:0) + Hydrogen Ion + Cytidine monophosphate; enzyme: CDP-diacylglycerol--glycerol-3-phosphate 3-phosphatidyltransferase (PGS1)
3. PGP(16:0/16:0) + water => phosphate + PG(16:0/16:0); enzyme: Phosphatidylglycerophosphatase GEP4, mitochondrial (GEP4)
4. PG(16:0/16:0) + CDP-DG(18:1(11Z)/20:0) => Cytidine monophosphate + Hydrogen Ion + CL(10:0/14:0/18:1(11Z)/20:0); enzyme: Cardiolipin synthase (CRD1)
5. CL(10:0/14:0/18:1(11Z)/20:0) => 1-MLCL(0:0/16:0/16:0/16:0); enzyme: Cld1p (N1P9W4)
6. 2-MLCL(16:0/16:0/16:0/0:0) => CL(10:0/14:0/18:1(11Z)/20:0); enzyme: Taz1p (N1NWI7)